One subsystem of Path2Models BMID000000142577, a genome-scale metabolic model of Listeria monocytogenes SLCC2540: 1 reaction and 1 gene.
The model assigns no subsystems; reactions are grouped by the KEGG pathway of their KEGG reaction, so a group may be only a fragment of its pathway. Arrows are two-way because the pipeline did not curate directions.

1. delta2-isopentenyl-diphosphate:tRNA isopentenyltransferase, EC 2.5.1.75, 2.5.1.8
   Dimethylallyl diphosphate + polynucleotide ⇌ diphosphate(3-) + tRNA containing 6-isopentenyladenosine  (intracellular)
   Genes: LMOSLCC2540_1345
   KEGG R01122

Subsystem: Zeatin biosynthesis